Tyrosine metabolism in Mycobacterium abscessus 4S 0116 R
Subsystem of AGORA2 Mycobacterium abscessus 4S 0116 R, a genome-scale metabolic model of Mycobacterium abscessus 4S 0116 R, version 2.01. It holds 6 reactions and 14 genes.
Reactions are grouped by the subsystem they have in other AGORA2 strains.

1. 5 carboxy 2 oxohept 3 enedioate decarboxylation (5C2O3EDDC), EC 4.1.1.68
   5-Carboxy-2-oxohept-3-enedioate + proton → 2-Hydroxyhepta-2-4-dienedioate + Carbon dioxide  (cytoplasm)
   Genes: HJ96_RS08395

2. 2-hydroxyhepta-2,4-diene-1,7-dioate isomerase (HHDDI), EC 4.1.1.68
   2-Hydroxyhepta-2-4-dienedioate ⇌ 2-Oxohept-3-ene-1,7-dioate  (cytoplasm)
   Genes: HJ96_RS08395

3. Arogenate dehydrogenase (NAD+) (L_AROND), EC 1.3.1.43
   L-Arogenate + Nicotinamide adenine dinucleotide ⇌ Carbon dioxide + Nicotinamide adenine dinucleotide - reduced + L-tyrosine  (cytoplasm)
   Genes: 1001725.3.402_22.peg

4. Arogenate dehydrogenase (NADP+) (L_ARONR), EC 1.3.1.78
   L-Arogenate + Nicotinamide adenine dinucleotide phosphate ⇌ Carbon dioxide + Nicotinamide adenine dinucleotide phosphate - reduced + L-tyrosine  (cytoplasm)
   Genes: HJ96_RS21005

5. Tyrosine Transaminase (TYRTA), EC 2.6.1.1, 2.6.1.5, 2.6.1.57, 2.6.1.9
   2-Oxoglutarate + L-tyrosine ⇌ 3-(4-hydroxyphenyl)pyruvate + L-glutamate  (cytoplasm)
   Genes: 1001725.3.13_21.peg or 1001725.3.1421_21.peg or 1001725.3.2074_17.peg or 1001725.3.2374_20.peg or 1001725.3.3104_21.peg or 1001725.3.3358_21.peg or 1001725.3.381_17.peg or 1001725.3.4121_21.peg or 1001725.3.923_21.peg or 1001725.3.956_21.peg

6. Tyramine:Oxygen Oxidoreductase (Deaminating) (Flavin-Containing) (Cytosol) (TYROXDAc), EC 1.4.3.21, 1.4.3.4, 1.4.9.2, 1.4.99.4
   Water + O2 + Tyramine → (4-hydroxyphenyl)acetaldehyde + Hydrogen peroxide + Ammonium  (cytoplasm)
   Genes: HJ96_RS03535

Genes: HJ96_RS08395, 1001725.3.402_22.peg, HJ96_RS21005, HJ96_RS03535, 1001725.3.13_21.peg, 1001725.3.1421_21.peg, 1001725.3.2074_17.peg, 1001725.3.2374_20.peg, 1001725.3.3104_21.peg, 1001725.3.3358_21.peg, 1001725.3.381_17.peg, 1001725.3.4121_21.peg, 1001725.3.923_21.peg, 1001725.3.956_21.peg